FNEB6-bin-10_model_KBase_model (celawson87/reverseEcology): Pentose phosphate pathway
Organism: an organism or community that the file does not name
18 reactions and 23 genes.
The model file names no subsystems; reactions are grouped by the subsystem or pathway that their identifiers have in BiGG, VMH, KEGG or MetaCyc, so a group may be only a fragment of its pathway.

1. ATP:D-ribose 5-phosphotransferase (rxn00772_c0), EC 2.7.1.15
   ATP + D-Ribose <=> ADP + H+ + ribose-5-phosphate  (cytosol_0)
   Genes: FNEB6-bin-10.genome.CDS.11598 or FNEB6-bin-10.genome.CDS.14239

2. D ribose 5 phosphate aldose ketose isomerase (rxn00777_c0), EC 5.3.1.6
   ribose-5-phosphate <=> D-Ribulose5-phosphate  (cytosol_0)
   Genes: ((FNEB6-bin-10.genome.CDS.12339)) or ((FNEB6-bin-10.genome.CDS.12508))

3. D-Ribulose-5-phosphate 3-epimerase (rxn01116_c0), EC 5.1.3.1
   D-Ribulose5-phosphate <=> D-Xylulose5-phosphate  (cytosol_0)
   Genes: ((FNEB6-bin-10.genome.CDS.11017)) or ((FNEB6-bin-10.genome.CDS.13420))

4. Sedoheptulose 7 phosphate D glyceraldehyde 3 phosphate glycolaldehyde transferase (rxn01200_c0), EC 2.2.1.1
   Glyceraldehyde3-phosphate + Sedoheptulose7-phosphate <=> ribose-5-phosphate + D-Xylulose5-phosphate  (cytosol_0)
   Genes: FNEB6-bin-10.genome.CDS.11397

5. ATP D ribose 5 phosphate diphosphotransferase (rxn00770_c0), EC 2.7.6.1
   ATP + ribose-5-phosphate <=> AMP + H+ + PRPP  (cytosol_0)
   Genes: FNEB6-bin-10.genome.CDS.8121

6. D-Ribose 1,5-phosphomutase (rxn00778_c0), EC 5.4.2.2, 5.4.2.7
   Ribose 1-phosphate <=> ribose-5-phosphate  (cytosol_0)
   Genes: FNEB6-bin-10.genome.CDS.10433

7. ATP R glycerate 2 phosphotransferase (rxn08647_c0), EC 2.7.1.-, 2.7.1.165, 2.7.1.31
   ATP + Glycerate <=> ADP + H+ + 2-Phospho-D-glycerate  (cytosol_0)
   Genes: FNEB6-bin-10.genome.CDS.7519

8. 2-Deoxy-D-ribose 1-phosphate 1,5-phosphomutase (rxn01986_c0), EC 5.4.2.7
   deoxyribose-1-phosphate <=> deoxyribose-5-phosphate  (cytosol_0)
   Genes: FNEB6-bin-10.genome.CDS.10433

9. Deoxyribokinase (rxn01987_c0), EC 2.7.1.15
   ADP + H+ + deoxyribose-5-phosphate <=> ATP + Thyminose  (cytosol_0)
   Genes: FNEB6-bin-10.genome.CDS.11598 or FNEB6-bin-10.genome.CDS.14239

10. beta-D-Glucose-6-phosphate:NADP+ 1-oxoreductase (rxn01975_c0), EC 1.1.1.49
   NADP + beta-D-Glucose 6-phosphate <=> NADPH + H+ + 6-phospho-D-glucono-1-5-lactone  (cytosol_0)
   Genes: FNEB6-bin-10.genome.CDS.9971

11. 6-Phospho-D-glucono-1,5-lactone lactonohydrolase (rxn01476_c0), EC 3.1.1.31
   H2O + 6-phospho-D-glucono-1-5-lactone => H+ + 6-Phospho-D-gluconate  (cytosol_0)
   Genes: FNEB6-bin-10.genome.CDS.9972

12. 6-Phospho-D-gluconate:NADP+ 2-oxidoreductase (decarboxylating) (rxn01115_c0), EC 1.1.1.351, 1.1.1.44
   NADP + 6-Phospho-D-gluconate => NADPH + CO2 + D-Ribulose5-phosphate  (cytosol_0)
   Genes: FNEB6-bin-10.genome.CDS.9970

13. ATP:D-Gluconate 6-phosphotransferase (rxn01275_c0), EC 2.7.1.12
   ATP + GLCN <=> ADP + H+ + 6-Phospho-D-gluconate  (cytosol_0)
   Genes: ((FNEB6-bin-10.genome.CDS.9973)) or ((FNEB6-bin-10.genome.CDS.9973))

14. D-Glucono-1,5-lactone lactonohydrolase (rxn01107_c0), EC 3.1.1.17
   H2O + Gluconolactone => H+ + GLCN  (cytosol_0)
   Genes: FNEB6-bin-10.genome.CDS.7868 or FNEB6-bin-10.genome.CDS.11592 or FNEB6-bin-10.genome.CDS.11713 or FNEB6-bin-10.genome.CDS.10042 or FNEB6-bin-10.genome.CDS.14177

15. D gluconate hydro lyase 2 dehydro 3 deoxy D gluconate forming (rxn01121_c0), EC 4.2.1.140, 4.2.1.39
   GLCN => H2O + 2-keto-3-deoxygluconate  (cytosol_0)
   Genes: FNEB6-bin-10.genome.CDS.9931

16. ATP:2-dehydro-3-deoxy-D-gluconate 6-phosphotransferase (rxn01123_c0), EC 2.7.1.178, 2.7.1.45
   ATP + 2-keto-3-deoxygluconate <=> ADP + H+ + 2-Keto-3-deoxy-6-phosphogluconate  (cytosol_0)
   Genes: FNEB6-bin-10.genome.CDS.5753

17. 2 dehydro 3 deoxy D gluconate 6 phosphate D glyceraldehyde 3 phosphate lyase (rxn03884_c0), EC 4.1.2.-, 4.1.2.14
   2-Keto-3-deoxy-6-phosphogluconate <=> Pyruvate + Glyceraldehyde3-phosphate  (cytosol_0)
   Genes: (FNEB6-bin-10.genome.CDS.12754) and (FNEB6-bin-10.genome.CDS.12754)

18. sedoheptulose 7 phosphate D glyceraldehyde 3 phosphate glyceronetransferase (rxn01333_c0), EC 2.2.1.2
   Glyceraldehyde3-phosphate + Sedoheptulose7-phosphate <=> D-fructose-6-phosphate + D-Erythrose4-phosphate  (cytosol_0)
   Genes: FNEB6-bin-10.genome.CDS.9969

Genes: FNEB6-bin-10.genome.CDS.9931, FNEB6-bin-10.genome.CDS.12754, FNEB6-bin-10.genome.CDS.12339, FNEB6-bin-10.genome.CDS.12508, FNEB6-bin-10.genome.CDS.11598, FNEB6-bin-10.genome.CDS.14239, FNEB6-bin-10.genome.CDS.5753, FNEB6-bin-10.genome.CDS.11017, FNEB6-bin-10.genome.CDS.13420, FNEB6-bin-10.genome.CDS.7519, FNEB6-bin-10.genome.CDS.9972, FNEB6-bin-10.genome.CDS.9969, FNEB6-bin-10.genome.CDS.10433, FNEB6-bin-10.genome.CDS.8121, FNEB6-bin-10.genome.CDS.9970, FNEB6-bin-10.genome.CDS.11397, FNEB6-bin-10.genome.CDS.9973, FNEB6-bin-10.genome.CDS.9971, FNEB6-bin-10.genome.CDS.7868, FNEB6-bin-10.genome.CDS.11592, FNEB6-bin-10.genome.CDS.11713, FNEB6-bin-10.genome.CDS.10042, FNEB6-bin-10.genome.CDS.14177